Pentose phosphate pathway in an organism or community that the file does not name
Subsystem of Model Exported from COBRA Toolbox (emilpaulitz/PCM), a genome-scale metabolic model of an organism or community that the file does not name. It holds 8 reactions and 4 genes.

reaction | equation | compartment | EC | gene rule | PMID
6-Phosphogluconolactonase | H2O, water + Glucono-delta-lactone-6-phosphate → H+, proton + 6-Phospho-D-gluconate | chloroplast | 3.1.1.31 | ATIshikawa_5G31120 | -
ATP:D-fructose-6-phosphate 1-phosphotransferase | Adenosine 5-triphosphate + H+, proton + D-Fructose 6-phosphate → Adenosine 5-diphosphate + Fructose 1,6-bisphosphate | chloroplast | 2.7.1.11 | ATIshikawa_2G22350 or ATIshikawa_5G59980 | -
D-Ribose 1,5-phosphomutase | alpha-D-Ribose 1-phosphate ⇌ 2 H+, proton + D-Ribose 5-phosphate | chloroplast | 5.4.2.2 | At5g51820 | -
D-glyceraldehyde 3-phosphate:NADP+ oxidoreductase | H2O, water + Nicotinamide adenine dinucleotide phosphate + Glyceraldehyde 3-phosphate → Nicotinamide adenine dinucleotide phosphate - reduced + 2 H+, proton + 3-Phosphoglycerate | chloroplast | 1.2.1.9, 1.2.1.90 | - | -
beta-D-glucose:NAD+ 1-oxoreductase | Nicotinamide adenine dinucleotide + beta-D-Glucose → Nicotinamide adenine dinucleotide - reduced + H+, proton + D-Glucono-1,5-lactone | chloroplast | 1.1.1.47 | - | -
D-glucono-1,5-lactone lactonohydrolase | H2O, water + D-Glucono-1,5-lactone → D-Gluconic acid | chloroplast | 3.1.1.17 | - | -
ATP:D-gluconate 6-phosphotransferase | Adenosine 5-triphosphate + D-Gluconic acid → Adenosine 5-diphosphate + 2 H+, proton + 6-Phospho-D-gluconate | chloroplast | 2.7.1.12 | - | -
beta-D-glucose:NADP+ 1-oxoreductase | Nicotinamide adenine dinucleotide phosphate + beta-D-Glucose → Nicotinamide adenine dinucleotide phosphate - reduced + H+, proton + D-Glucono-1,5-lactone | chloroplast | 1.1.1.47 | - | -